A KEGG organism pathway
Organism: Mycobacterium tuberculosis Beijing/NITR203 (Prokaryotes > Bacteria > Actinomycetota > Mycobacterium)
Derived from the reference map by orthology, which does not show that the pathway is active here.

Reactions:
  3-Oxo-OPC8-CoA => OPC6-CoA. OPC6-CoA + Acetyl-CoA <=> CoA + 3-Oxo-OPC8-CoA (R07891, EC 2.3.1.16). Catalysed by acetyl-CoA acyltransferase: J112_14935.
  3-Oxo-OPC6-CoA => OPC4-CoA. OPC4-CoA + Acetyl-CoA <=> CoA + 3-Oxo-OPC6-CoA (R07895, EC 2.3.1.16). Catalysed by acetyl-CoA acyltransferase: J112_14935.
  3-Oxo-OPC4-CoA => (+)-7-Isojasmonic acid CoA. (+)-7-Isojasmonic acid CoA + Acetyl-CoA <=> CoA + 3-Oxo-OPC4-CoA (R07899, EC 2.3.1.16). Catalysed by acetyl-CoA acyltransferase: J112_14935.

Name of this pathway: alpha-Linolenic acid metabolism - Mycobacterium tuberculosis Beijing/NITR203
KEGG pathway mtj00592
Class: Metabolism > Lipid metabolism
